638_or_mb1_mdr_rdr_dp_mb2_lib_bz_fix (emmaatlls/git_repository_emma): NAD Metabolism
Organism: an organism or community that the file does not name
3 reactions and 2 genes.
The model file names no subsystems; reactions are grouped by the subsystem or pathway that their identifiers have in BiGG, VMH, KEGG or MetaCyc, so a group may be only a fragment of its pathway.

- ATP + Deamino-NAD+ + L-Glutamine + H2O => AMP + L-Glutamate + H+ + NAD+ + Diphosphate in the cytosol. Nicotinate-mononucleotide adenylyltransferase (EC 6.3.5.1), encoded by PIEJJB_00686. Rhea 24384, 24385; KEGG R00257; MetaNetX MNXR97678.
- H2O + NMN => Phosphate + N Ribosylnicotinamide in the cytosol. Nicotinamide ribonucleotide phosphohydrolase (EC 3.1.3.-, 3.1.3.5), encoded by PIEJJB_03179. Rhea 30815, 30816; KEGG R02323; MetaNetX MNXR101970.
- H2O + Nicotinate D-ribonucleotide => Nicotinate D-ribonucleoside + Phosphate in the cytosol. 5'-nucleotidase (EC 3.1.3.-, 3.1.3.5), encoded by PIEJJB_03179. Rhea 30935, 30936; KEGG R03346; MetaNetX MNXR102027.